Cardiolipin Biosynthesis CL(a-13:0/18:2(9Z,11Z)/a-25:0/i-20:0) (SMP0043425, PW044329)

Organism: Homo sapiens
Category: Disease

Summary:
Cardiolipin (CL) is an important component of the inner mitochondrial membrane where it constitutes about 20% of the total lipid composition. It is essential for the optimal function of numerous enzymes that are involved in mitochondrial energy metabolism. (Wikipedia) Cardiolipin biosynthesis occurs mainly in the mitochondria, but there also exists an alternative synthesis route for CDP-diacylglycerol that takes place in the endoplasmic reticulum. This second route may supplement this pathway. All membrane-localized enzymes are coloured dark green in the image. First, dihydroxyacetone phosphate (or glycerone phosphate) from glycolysis is used by the cytosolic enzyme glycerol-3-phosphate dehydrogenase [NAD(+)] to synthesize sn-glycerol 3-phosphate. Second, the mitochondrial outer membrane enzyme glycerol-3-phosphate acyltransferase esterifies an acyl-group to the sn-1 position of sn-glycerol 3-phosphate to form 1-acyl-sn-glycerol 3-phosphate (lysophosphatidic acid or LPA). Third, the enzyme 1-acyl-sn-glycerol-3-phosphate acyltransferase converts LPA into phosphatidic acid (PA or 1,2-diacyl-sn-glycerol 3-phosphate) by esterifying an acyl-group to the sn-2 position of the glycerol backbone. PA is then transferred to the inner mitochondrial membrane to continue cardiolipin synthesis. Fourth, magnesium-dependent phosphatidate cytidylyltransferase catalyzes the conversion of PA into CDP-diacylglycerol. Fifth, CDP-diacylglycerol--glycerol-3-phosphate 3-phosphatidyltransferase synthesizes phosphatidylglycerophosphate (PGP). Sixth, phosphatidylglycerophosphatase and protein-tyrosine phosphatase dephosphorylates PGP to form phosphatidylglycerol (PG). Last, cardiolipin synthase catalyzes the synthesis of cardiolipin by transferring a phosphatidyl group from a second CDP-diacylglycerol to PG. It requires a divalent metal cation cofactor. Newly synthesized cardiolipins undergo remodeling, a process carried out by the enzyme tafazzin. A mutated tafazzin gene disrupts this post-synthetic remodeling and causes Barth syndrome (BTHS), an X-linked human disease (PMID: 16973164). BTHS patients seem to lack acyl specificity and consequently, many potential cardiolipin species can exist (PMID: 16226238).

Steps:
1. NADH + Dihydroxyacetone phosphate + Hydrogen Ion => NAD + Glycerol 3-phosphate; catalysed by Glycerol-3-phosphate dehydrogenase [NAD(+)], cytoplasmic (GPD1)
2. Anteisotridecanoyl-CoA + Glycerol 3-phosphate => Coenzyme A + LPA(a-13:0/0:0); catalysed by Glycerol-3-phosphate acyltransferase 1, mitochondrial (GPAM)
3. LPA(a-13:0/0:0) + (9Z,11Z)-Octadecadienoyl-CoA => Coenzyme A + PA(a-13:0/18:2(9Z,11Z)); catalysed by 1-acyl-sn-glycerol-3-phosphate acyltransferase epsilon (AGPAT5)
4. Cytidine triphosphate + PA(a-13:0/18:2(9Z,11Z)) => CDP-DG(a-13:0/18:2(9Z,11Z)) + Pyrophosphate; catalysed by Phosphatidate cytidylyltransferase 2 (CDS2); EC 2.7.7.41
5. CDP-DG(a-13:0/18:2(9Z,11Z)) + Glycerol 3-phosphate => Cytidine monophosphate + PGP(a-13:0/18:2(9Z,11Z)); catalysed by CDP-diacylglycerol--glycerol-3-phosphate 3-phosphatidyltransferase, mitochondrial (PGS1); EC 2.7.8.5
6. Water + PGP(a-13:0/18:2(9Z,11Z)) => PG(a-13:0/18:2(9Z,11Z)) + Phosphate; catalysed by Phosphatidylglycerophosphatase and protein-tyrosine phosphatase 1 (PTPMT1)
7. PG(a-13:0/18:2(9Z,11Z)) + CDP-DG(a-25:0/i-20:0) => Cytidine monophosphate + CL(a-13:0/18:2(9Z,11Z)/a-25:0/i-20:0); catalysed by Cardiolipin synthase (CRLS1)

Linked pathways:
Glycolysis via Dihydroxyacetone phosphate

Proteins:
Phosphatidate cytidylyltransferase 2 (CDS2, O95674); Cardiolipin synthase (CRLS1, Q9UJA2); CDP-diacylglycerol--glycerol-3-phosphate 3-phosphatidyltransferase, mitochondrial (PGS1, Q32NB8); Glycerol-3-phosphate acyltransferase 1, mitochondrial (GPAM, Q9HCL2); Glycerol-3-phosphate dehydrogenase [NAD(+)], cytoplasmic (GPD1, P21695); Phosphatidylglycerophosphatase and protein-tyrosine phosphatase 1 (PTPMT1, Q8WUK0); 1-acyl-sn-glycerol-3-phosphate acyltransferase epsilon (AGPAT5, Q9NUQ2)

Metabolites:
(9Z,11Z)-Octadecadienoyl-CoA; Anteisotridecanoyl-CoA; CDP-DG(a-13:0/18:2(9Z,11Z)); CDP-DG(a-25:0/i-20:0); CL(a-13:0/18:2(9Z,11Z)/a-25:0/i-20:0); Coenzyme A; Cytidine monophosphate; Cytidine triphosphate; Dihydroxyacetone phosphate; Glycerol 3-phosphate; Hydrogen Ion; LPA(a-13:0/0:0); NAD; NADH; PA(a-13:0/18:2(9Z,11Z)); PG(a-13:0/18:2(9Z,11Z)); PGP(a-13:0/18:2(9Z,11Z)); Phosphate; Pyrophosphate; Water

References:
PMID 16678169, PMID 21173190, PMID 22409430, PMID 18238778, PMID 16460752, PMID 24549054, PMID 7772607, PMID 14702039, PMID 17974005